One subsystem of KBase model GCF_000196255.1, a genome-scale metabolic model of Photobacterium profundum SS9: 3 reactions and 3 genes.
The model file names no subsystems; reactions are grouped by the subsystem or pathway that their identifiers have in BiGG, VMH, KEGG or MetaCyc, so a group may be only a fragment of its pathway.

reaction | equation | compartment | EC | gene rule | PMID
6-Carboxyhexanoyl-CoA:L-alanine C-carboxyhexanoyltransferase (decarboxylating) | L-Alanine + H+ + Pimeloyl-CoA -> CoA + CO2 + 8-Amino-7-oxononanoate | cytosol | 2.3.1.47 | PBPR_RS11820 | -
S-Adenosyl-L-methionine:8-amino-7-oxononanoate aminotransferase | S-Adenosyl-L-methionine + 8-Amino-7-oxononanoate <-> 7-8-Diaminononanoate + S-Adenosyl-4-methylthio-2-oxobutanoate | cytosol | 2.6.1.62 | PBPR_RS11830 | -
7,8-Diaminononanoate:carbon-dioxide cyclo-ligase | ATP + CO2 + 7-8-Diaminononanoate -> ADP + Phosphate + 3 H+ + Dethiobiotin | cytosol | 6.3.3.3 | PBPR_RS11810 | -

Subsystem: Biotin metabolism